Gut microbiome atlas model msp_0127: Pentose and glucuronate interconversions
Organism: Ruminococcus sp. CAG:353 & sp. 2789STDY5834938 (metagenomic species pangenome msp_0127)
13 reactions.
The model file names no subsystems; reactions are grouped by the subsystem or pathway that their identifiers have in BiGG, VMH, KEGG or MetaCyc, so a group may be only a fragment of its pathway.

reaction | equation | compartment | EC | gene rule | PMID
UTP:alpha-D-glucose-1-phosphate uridylyltransferase | UTP + Glucose-1-phosphate <-> PPi + UDP-glucose | cytosol | 2.7.7.9 | - | -
UDPglucose:NAD+ oxidoreductase | H2O + 2 NAD + UDP-glucose -> 2 NADH + 3 H+ + UDPglucuronate | cytosol | 1.1.1.22 | - | -
D-Xylose ketol-isomerase | Xylose <-> D-Lyxulose | cytosol | 5.3.1.5 | - | -
ATP:D-xylulose 5-phosphotransferase | ATP + D-Lyxulose -> ADP + D-Xylulose5-phosphate | cytosol | 2.7.1.17 | - | -
L-ribulose-5-phosphate 4-epimerase | L-ribulose-5-phosphate <-> D-Xylulose5-phosphate | cytosol | 5.1.3.4 | - | -
ATP:D-ribulose 5-phosphotransferase | ATP + D-Ribulose -> ADP + D-Ribulose5-phosphate | cytosol | 2.7.1.16, 2.7.1.47 | - | -
2-Dehydro-3-deoxy-D-gluconate:NAD+ 5-oxidoreductase | NADH + H+ + 2,5-Diketo-3-deoxy-D-gluconate -> NAD + 2-keto-3-deoxygluconate | cytosol | 1.1.1.125, 1.1.1.127 | - | -
L-Arabitol:NAD+ 1-oxidoreductase | NADH + H+ + L-Arabinose -> NAD + L-Lyxitol | cytosol | 1.1.1.21 | - | -
L-Arabitol:NADP+ 1-oxidoreductase | NADPH + H+ + L-Arabinose -> NADP + L-Lyxitol | cytosol | 1.1.1.21 | - | -
L-Arabinose ketol-isomerase | L-Arabinose <-> L-Ribulose | cytosol | 5.3.1.4 | - | -
ATP:L-ribulose 5-phosphotransferase | ATP + L-Ribulose -> ADP + L-ribulose-5-phosphate | cytosol | 2.7.1.16 | - | -
D-Altronate:NAD+ 3-oxidoreductase | NAD + D-Altronate <-> NADH + H+ + D-Tagaturonate | cytosol | 1.1.1.58 | - | -
rxn05122 | H2O + Digalacturonate -> 2 D-Galacturonate | cytosol | 3.2.1.67 | - | -